Vitamin A metabolism in Escherichia coli KTE24
Subsystem of AGORA2 Escherichia coli KTE24, a genome-scale metabolic model of Escherichia coli KTE24, version 2.01. It holds 4 reactions and 10 genes.

reaction | equation | compartment | EC | gene rule | PMID
Retinol Dehydrogenase (All-Trans) | Nicotinamide adenine dinucleotide + All-trans-Retinol <=> proton + Nicotinamide adenine dinucleotide - reduced + All-trans-Retinal | cytosol | 1.1.1.1, 1.1.1.105 | WEG_RS19465 or WEG_RS11395 or WEG_RS01565 or WP_001058802.1 or WEG_RS24275 or WEG_RS22425 or WP_000061766.1 | -
Retinol Isomerase (11-Cis) | All-trans-Retinol <=> 11-cis-retinol | cytosol | 5.2.1.7 | WP_001216325.1 | -
Long-Chain-Alcohol O-Fatty-Acyltransferase | Palmitoyl-CoA (n-C16:0CoA) + 11-cis-retinol <=> 11-Cis-Retinyl-Palmitate + Coenzyme A | cytosol | 2.3.1.75, 2.3.1.76, 2.3.1.135 | WP_000086732.1 or WEG_RS08330 | -
Acyl-CoA:retinol O-acyltransferase | Acyl coenzyme A + All-trans-Retinol <=> Retinyl Ester + Coenzyme A + proton | cytosol | - | WEG_RS08330 or WP_000086732.1 | -